Nitrogen metabolism in an organism or community that the file does not name
Subsystem of bin_19 (msysbio/microbetag), a genome-scale metabolic model of an organism or community that the file does not name. It holds 4 reactions and 3 genes.
The model file names no subsystems; reactions are grouped by the subsystem or pathway that their identifiers have in BiGG, VMH, KEGG or MetaCyc, so a group may be only a fragment of its pathway.

1. carbonate hydro-lyase (carbon-dioxide-forming), EC 4.2.1.1
   H+ + H2CO3 ⇌ H2O + CO2  (cytosol)
   Genes: bin_19.peg.2587

2. ammonia:NAD+ oxidoreductase, EC 1.7.1.10, 1.7.99.1
   H2O + NAD + NH3 ⇌ Hydroxylamine + NADH + 2 H+  (cytosol)
   Genes: bin_19.peg.15

3. ammonia:ferricytochrome-c oxidoreductase, EC 1.7.2.2
   2 H2O + NH3 + 6 Cytochrome c3+ ⇌ Nitrite + 8 H+ + 6 Cytochrome c2+  (cytosol)
   Genes: bin_19.peg.2361

4. carbamate hydro-lyase, EC 3.5.1.110, 4.2.1.104
   Carbamate + 2 H+ → CO2 + NH3  (cytosol)

Genes: bin_19.peg.2587, bin_19.peg.15, bin_19.peg.2361